Pathway: Nucleotide metabolism - Chryseobacterium joostei
KEGG pathway cjt01232
Organism: Chryseobacterium joostei (Prokaryotes > Bacteria > Bacteroidota > Chryseobacterium)
Derived from the reference map by orthology, which does not show that the pathway is active here.
Class: Pathway map

Deoxyribonucleotide biosynthesis, ADP/GDP/CDP/UDP => dATP/dGTP/dCTP/dUTP (module M00053, complete in this genome)
1. ADP => dADP. dADP + Thioredoxin disulfide + H2O <=> Thioredoxin + ADP (R02017, EC 1.17.4.1). Catalysed by ribonucleoside-diphosphate reductase alpha chain: EG359_06525, EG359_09580; ribonucleoside-diphosphate reductase beta chain: EG359_09570.
2. dADP <=> dATP. ATP + dADP <=> ADP + dATP (R01137, EC 2.7.4.6). Catalysed by nucleoside-diphosphate kinase: EG359_01260.
3. New starting compound: GDP => dGDP. dGDP + Thioredoxin disulfide + H2O <=> GDP + Thioredoxin (R02019, EC 1.17.4.1). Catalysed by ribonucleoside-diphosphate reductase alpha chain: EG359_06525, EG359_09580; ribonucleoside-diphosphate reductase beta chain: EG359_09570.
4. dGDP <=> dGTP. ATP + dGDP <=> ADP + dGTP (R01857, EC 2.7.4.6). Catalysed by nucleoside-diphosphate kinase: EG359_01260.
5. New starting compound: CDP => dCDP. dCDP + Thioredoxin disulfide + H2O <=> Thioredoxin + CDP (R02024, EC 1.17.4.1). Catalysed by ribonucleoside-diphosphate reductase alpha chain: EG359_06525, EG359_09580; ribonucleoside-diphosphate reductase beta chain: EG359_09570.
6. dCDP <=> dCTP. ATP + dCDP <=> ADP + dCTP (R02326, EC 2.7.4.6). Catalysed by nucleoside-diphosphate kinase: EG359_01260.
7. New starting compound: UDP <=> dUDP. dUDP + Thioredoxin disulfide + H2O <=> Thioredoxin + UDP (R02018, EC 1.17.4.1). Catalysed by ribonucleoside-diphosphate reductase alpha chain: EG359_06525, EG359_09580; ribonucleoside-diphosphate reductase beta chain: EG359_09570.
8. dUDP <=> dUTP. ATP + dUDP <=> ADP + dUTP (R02331, EC 2.7.4.6). Catalysed by nucleoside-diphosphate kinase: EG359_01260.

Guanine ribonucleotide biosynthesis, IMP => GDP,GTP (module M00050, complete in this genome)
1. IMP => Xanthosine 5'-phosphate. IMP + NAD+ + H2O <=> Xanthosine 5'-phosphate + NADH + H+ (R01130, EC 1.1.1.205). Catalysed by IMP dehydrogenase: guaB (EG359_12725).
2. Xanthosine 5'-phosphate => GMP. ATP + Xanthosine 5'-phosphate + Ammonia <=> AMP + Diphosphate + GMP (R01230, EC 6.3.5.2). Catalysed by GMP synthase (glutamine-hydrolysing): EG359_00145. Alternatively: ATP + Xanthosine 5'-phosphate + L-Glutamine + H2O <=> AMP + Diphosphate + GMP + L-Glutamate (R01231, EC 6.3.5.2). Catalysed by GMP synthase (glutamine-hydrolysing): EG359_00145.
3. GMP <=> GDP. ATP + GMP <=> ADP + GDP (R00332, EC 2.7.4.8). Catalysed by guanylate kinase: EG359_10805.
4. GDP <=> GTP. ATP + GDP <=> ADP + GTP (R00330, EC 2.7.4.6). Catalysed by nucleoside-diphosphate kinase: EG359_01260.

Pyrimidine ribonucleotide biosynthesis, UMP => UDP/UTP,CDP/CTP (module M00052, complete in this genome)
1. UMP <=> UDP. ATP + UMP <=> ADP + UDP (R00158, EC 2.7.4.22). Catalysed by uridylate kinase: EG359_02120.
2. UDP <=> UTP. ATP + UDP <=> ADP + UTP (R00156, EC 2.7.4.6). Catalysed by nucleoside-diphosphate kinase: EG359_01260.
3. UTP => CTP. ATP + UTP + Ammonia <=> ADP + Orthophosphate + CTP (R00571, EC 6.3.4.2). Catalysed by CTP synthase: EG359_11465. Alternatively: ATP + UTP + L-Glutamine + H2O <=> ADP + Orthophosphate + CTP + L-Glutamate (R00573, EC 6.3.4.2). Catalysed by CTP synthase: EG359_11465.
4. CTP <=> CDP. ATP + CDP <=> ADP + CTP (R00570, EC 2.7.4.6). Catalysed by nucleoside-diphosphate kinase: EG359_01260.

Adenine ribonucleotide biosynthesis, IMP => ADP,ATP (module M00049, complete in this genome)
1. IMP => N6-(1,2-Dicarboxyethyl)-AMP. GTP + IMP + L-Aspartate <=> GDP + Orthophosphate + N6-(1,2-Dicarboxyethyl)-AMP (R01135, EC 6.3.4.4). Catalysed by adenylosuccinate synthase: EG359_12275, EG359_14565, EG359_20345.
2. N6-(1,2-Dicarboxyethyl)-AMP => AMP. N6-(1,2-Dicarboxyethyl)-AMP <=> Fumarate + AMP (R01083, EC 4.3.2.2). Catalysed by adenylosuccinate lyase: EG359_05505.
3. AMP <=> ADP. ATP + AMP <=> 2 ADP (R00127, EC 2.7.4.3). Catalysed by adenylate kinase: EG359_20320.
4. ADP <=> ATP. ATP + NDP <=> ADP + Nucleoside triphosphate (R00331, EC 2.7.4.6). Catalysed by nucleoside-diphosphate kinase: EG359_01260.

Pyrimidine deoxyribonucleotide biosynthesis, UDP => dTTP (module M00938, partly present)
1. UDP <=> dUDP. Reaction R02018 (EG359_06525, EG359_09580, EG359_09570), as in step 7 of module M00053.
2. dUDP <=> dUTP. Reaction R02331 (EG359_01260), as in step 8 of module M00053.
3. dUTP => dUMP. Reaction R02100. No gene is listed for this step.
4. dUMP => dTMP. dUMP + 5,10-Methylenetetrahydrofolate <=> Dihydrofolate + dTMP (R02101, EC 2.1.1.45). Catalysed by thymidylate synthase: EG359_08545.
5. dTMP => dTDP. Reaction R02094. No gene is listed for this step.
6. dTDP <=> dTTP. ATP + dTDP <=> ADP + dTTP (R02093, EC 2.7.4.6). Catalysed by nucleoside-diphosphate kinase: EG359_01260.

Adenine ribonucleotide degradation, AMP => Urate (module M00958, partly present)
1. AMP => IMP. Reaction R00181. No gene is listed for this step.
2. IMP => Inosine. IMP + H2O <=> Inosine + Orthophosphate (R01126, EC 3.1.3.5). Catalysed by 5'-nucleotidase: EG359_10970, EG359_18980; 5'/3'-nucleotidase: surE (EG359_14760).
3. From the substrate of step 1: AMP => Adenosine. AMP + H2O <=> Adenosine + Orthophosphate (R00183, EC 3.1.3.5). Catalysed by 5'-nucleotidase: EG359_10970, EG359_18980; 5'/3'-nucleotidase: surE.
4. Adenosine => Inosine. Adenosine + H2O <=> Inosine + Ammonia (R01560, EC 3.5.4.4). Catalysed by adenosine deaminase CECR1: EG359_07150.
5. Inosine <=> Hypoxanthine. Inosine + Orthophosphate <=> Hypoxanthine + alpha-D-Ribose 1-phosphate (R01863, EC 2.4.2.1). Catalysed by purine-nucleoside phosphorylase: EG359_11790; purine-nucleoside phosphorylase: deoD (EG359_18670).
6. Hypoxanthine => Xanthine. Reaction R01768 or R01769. No gene is listed for this step.
7. Xanthine => Urate. Reaction R02103 or R02107. No gene is listed for this step.

Guanine ribonucleotide degradation, GMP => Urate (module M00959, partly present)
1. GMP => Guanosine. GMP + H2O <=> Guanosine + Orthophosphate (R01227, EC 3.1.3.5). Catalysed by 5'-nucleotidase: EG359_10970, EG359_18980; 5'/3'-nucleotidase: surE.
2. Guanosine <=> Guanine. Guanosine + Orthophosphate <=> Guanine + alpha-D-Ribose 1-phosphate (R02147, EC 2.4.2.1). Catalysed by purine-nucleoside phosphorylase: EG359_11790; purine-nucleoside phosphorylase: deoD.
3. Guanine => Xanthine. Reaction R01676. No gene is listed for this step.
4. Xanthine => Urate. Reaction R02103 or R02107. No gene is listed for this step.

Further reactions
* Adenine <=> AMP. AMP + Diphosphate <=> Adenine + 5-Phospho-alpha-D-ribose 1-diphosphate (R00190, EC 2.4.2.7). Catalysed by adenine phosphoribosyltransferase: EG359_15435.
* Hypoxanthine => IMP. IMP + Diphosphate <=> Hypoxanthine + 5-Phospho-alpha-D-ribose 1-diphosphate (R01132, EC 2.4.2.8). Catalysed by hypoxanthine phosphoribosyltransferase: EG359_20325.
* GMP => IMP. IMP + Ammonia + NADP+ <=> GMP + NADPH + H+ (R01134, EC 1.7.1.7). Catalysed by GMP reductase: EG359_14740.
* dGTP => Deoxyguanosine. dGTP + H2O <=> Deoxyguanosine + Triphosphate (R01856, EC 3.1.5.1). Catalysed by dGTPase: EG359_05120.
* dGMP => Deoxyguanosine. dGMP + H2O <=> Deoxyguanosine + Orthophosphate (R01968, EC 3.1.3.5). Catalysed by 5'-nucleotidase: EG359_10970, EG359_18980; 5'/3'-nucleotidase: surE.
* Deoxyguanosine <=> Guanine. Deoxyguanosine + Orthophosphate <=> Guanine + 2-Deoxy-D-ribose 1-phosphate (R01969, EC 2.4.2.1). Catalysed by purine-nucleoside phosphorylase: EG359_11790; purine-nucleoside phosphorylase: deoD.
* Guanine => GMP. GMP + Diphosphate <=> Guanine + 5-Phospho-alpha-D-ribose 1-diphosphate (R01229, EC 2.4.2.8). Catalysed by hypoxanthine phosphoribosyltransferase: EG359_20325.
* dGMP <=> dGDP. ATP + dGMP <=> ADP + dGDP (R02090, EC 2.7.4.8). Catalysed by guanylate kinase: EG359_10805.
* Uracil => UMP. UMP + Diphosphate <=> Uracil + 5-Phospho-alpha-D-ribose 1-diphosphate (R00966, EC 2.4.2.9). Catalysed by uracil phosphoribosyltransferase: EG359_10125.
* UMP => Uridine. UMP + H2O <=> Uridine + Orthophosphate (R00963, EC 3.1.3.5). Catalysed by 5'-nucleotidase: EG359_10970, EG359_18980; 5'/3'-nucleotidase: surE.
* Uridine => UMP. ATP + Uridine <=> ADP + UMP (R00964, EC 2.7.1.48). Catalysed by uridine kinase: EG359_04030.
* Uridine => UMP. GTP + Uridine <=> GDP + UMP (R00968, EC 2.7.1.48). Catalysed by uridine kinase: EG359_04030.
* Uridine <=> Uracil. Uridine + Orthophosphate <=> Uracil + alpha-D-Ribose 1-phosphate (R01876, EC 2.4.2.3). Catalysed by uridine phosphorylase: EG359_01525.
* CMP => Cytidine. CMP + H2O <=> Cytidine + Orthophosphate (R00511, EC 3.1.3.5). Catalysed by 5'-nucleotidase: EG359_10970, EG359_18980; 5'/3'-nucleotidase: surE.
* Cytidine => CMP. ATP + Cytidine <=> ADP + CMP (R00513, EC 2.7.1.48). Catalysed by uridine kinase: EG359_04030.
* CMP <=> CDP. ATP + CMP <=> ADP + CDP (R00512, EC 2.7.4.25). Catalysed by CMP/dCMP kinase: EG359_02110.
* Cytidine => CMP. GTP + Cytidine <=> GDP + CMP (R00517, EC 2.7.1.48). Catalysed by uridine kinase: EG359_04030.
* Cytidine => Uridine. Cytidine + H2O <=> Uridine + Ammonia (R01878, EC 3.5.4.5). Catalysed by cytidine deaminase: EG359_08705.
* dCMP => dUMP. dCMP + H2O <=> dUMP + Ammonia (R01663, EC 3.5.4.12). Catalysed by dCMP deaminase: EG359_13285.
* dUMP => Deoxyuridine. dUMP + H2O <=> Deoxyuridine + Orthophosphate (R02102, EC 3.1.3.5). Catalysed by 5'-nucleotidase: EG359_10970, EG359_18980; 5'/3'-nucleotidase: surE.
* Deoxyuridine => dUMP. ATP + Deoxyuridine <=> ADP + dUMP (R02099, EC 2.7.1.21). Catalysed by thymidine kinase: EG359_14715.
* dCMP => Deoxycytidine. dCMP + H2O <=> Deoxycytidine + Orthophosphate (R01664, EC 3.1.3.5). Catalysed by 5'-nucleotidase: EG359_10970, EG359_18980; 5'/3'-nucleotidase: surE.
* Deoxycytidine => dCMP. ATP + Deoxycytidine <=> ADP + dCMP (R01666, EC 2.7.1.74). Catalysed by deoxyadenosine/deoxycytidine kinase: EG359_05560.
* dCMP <=> dCDP. ATP + dCMP <=> ADP + dCDP (R01665, EC 2.7.4.25). Catalysed by CMP/dCMP kinase: EG359_02110.
* Deoxycytidine => Deoxyuridine. Deoxycytidine + H2O <=> Deoxyuridine + Ammonia (R02485, EC 3.5.4.5). Catalysed by cytidine deaminase: EG359_08705.
* dCTP => dUTP. dCTP + H2O <=> dUTP + Ammonia (R02325, EC 3.5.4.13). Catalysed by dCTP deaminase: EG359_08405.
* dTMP => Thymidine. dTMP + H2O <=> Thymidine + Orthophosphate (R01569, EC 3.1.3.5). Catalysed by 5'-nucleotidase: EG359_10970, EG359_18980; 5'/3'-nucleotidase: surE.
* Thymidine => dTMP. ATP + Thymidine <=> ADP + dTMP (R01567, EC 2.7.1.21). Catalysed by thymidine kinase: EG359_14715.
* dTTP => dTMP. dTTP + H2O <=> dTMP + Diphosphate (R11323, EC 3.6.1.-). Catalysed by nucleoside triphosphate pyrophosphatase: maf (EG359_14635).
* Adenosine <=> Adenine. Adenosine + Orthophosphate <=> Adenine + alpha-D-Ribose 1-phosphate (R01561, EC 2.4.2.1). Catalysed by purine-nucleoside phosphorylase: EG359_11790; purine-nucleoside phosphorylase: deoD.
* Xanthine => Xanthosine 5'-phosphate. Xanthosine 5'-phosphate + Diphosphate <=> Xanthine + 5-Phospho-alpha-D-ribose 1-diphosphate (R02142, EC 2.4.2.8). Catalysed by hypoxanthine phosphoribosyltransferase: EG359_20325.
* Xanthosine 5'-phosphate => Xanthosine. Xanthosine 5'-phosphate + H2O <=> Xanthosine + Orthophosphate (R02719, EC 3.1.3.5). Catalysed by 5'-nucleotidase: EG359_10970, EG359_18980; 5'/3'-nucleotidase: surE.
* Xanthosine <=> Xanthine. Xanthosine + Orthophosphate <=> Xanthine + alpha-D-Ribose 1-phosphate (R02297, EC 2.4.2.1). Catalysed by purine-nucleoside phosphorylase: EG359_11790; purine-nucleoside phosphorylase: deoD.
* UTP => UMP. UTP + H2O <=> UMP + Diphosphate (R00662, EC 3.6.1.-). Catalysed by nucleoside triphosphate pyrophosphatase: maf.
* CTP => CMP. CTP + H2O <=> CMP + Diphosphate (R00515, EC 3.6.1.-). Catalysed by nucleoside triphosphate pyrophosphatase: maf.
* XTP => Xanthosine 5'-phosphate. XTP + H2O <=> Xanthosine 5'-phosphate + Diphosphate (R02720, EC 3.6.1.66). Catalysed by XTP/dITP diphosphohydrolase: rdgB (EG359_21620).
* dIDP <=> dITP. ATP + dIDP <=> ADP + dITP (R03530, EC 2.7.4.6). Catalysed by nucleoside-diphosphate kinase: EG359_01260.
* dITP => 2'-Deoxyinosine 5'-phosphate. dITP + H2O <=> 2'-Deoxyinosine 5'-phosphate + Diphosphate (R03531, EC 3.6.1.66). Catalysed by XTP/dITP diphosphohydrolase: rdgB.
* 2'-Deoxyinosine 5'-phosphate => Deoxyinosine. 2'-Deoxyinosine 5'-phosphate + H2O <=> Deoxyinosine + Orthophosphate (R12958, EC 3.1.3.5). Catalysed by 5'-nucleotidase: EG359_10970, EG359_18980; 5'/3'-nucleotidase: surE.
* Deoxyinosine <=> Hypoxanthine. Deoxyinosine + Orthophosphate <=> Hypoxanthine + 2-Deoxy-D-ribose 1-phosphate (R02748, EC 2.4.2.1). Catalysed by purine-nucleoside phosphorylase: EG359_11790; purine-nucleoside phosphorylase: deoD.
* IDP <=> ITP. ATP + IDP <=> ADP + ITP (R00722, EC 2.7.4.6). Catalysed by nucleoside-diphosphate kinase: EG359_01260.
* dAMP <=> dADP. ATP + dAMP <=> ADP + dADP (R01547, EC 2.7.4.3). Catalysed by adenylate kinase: EG359_20320.
* dAMP => Deoxyadenosine. dAMP + H2O <=> Deoxyadenosine + Orthophosphate (R02088, EC 3.1.3.5). Catalysed by 5'-nucleotidase: EG359_10970, EG359_18980; 5'/3'-nucleotidase: surE.
* Deoxyadenosine => dAMP. ATP + Deoxyadenosine <=> ADP + dAMP (R02089, EC 2.7.1.76). Catalysed by deoxyadenosine/deoxycytidine kinase: EG359_05560.
* Deoxyadenosine => Deoxyinosine. Deoxyadenosine + H2O <=> Deoxyinosine + Ammonia (R02556, EC 3.5.4.4). Catalysed by adenosine deaminase CECR1: EG359_07150.
* Deoxyadenosine <=> Adenine. Deoxyadenosine + Orthophosphate <=> Adenine + 2-Deoxy-D-ribose 1-phosphate (R02557, EC 2.4.2.1). Catalysed by purine-nucleoside phosphorylase: EG359_11790; purine-nucleoside phosphorylase: deoD.

Modules complete in this genome
* Adenine ribonucleotide biosynthesis, IMP => ADP,ATP (M00049)
* Guanine ribonucleotide biosynthesis, IMP => GDP,GTP (M00050)
* Pyrimidine ribonucleotide biosynthesis, UMP => UDP/UTP,CDP/CTP (M00052)
* Deoxyribonucleotide biosynthesis, ADP/GDP/CDP/UDP => dATP/dGTP/dCTP/dUTP (M00053)
